Pathway: Degradation of aromatic compounds - Mycobacterium tuberculosis BT1
KEGG pathway mtut01220
Organism: Mycobacterium tuberculosis BT1 (Prokaryotes > Bacteria > Actinomycetota > Mycobacterium)
Genes are placed on KEGG's reference pathway by orthology. The organism may not use every step.
Class: Pathway map

[Reactions]
2-Hydroxy-2,4-pentadienoate => 4-Hydroxy-2-oxopentanoate. 2-Hydroxy-2,4-pentadienoate + H2O <=> 4-Hydroxy-2-oxopentanoate (R02601, EC 4.2.1.80). Catalysed by 2-keto-4-pentenoate hydratase: mhpD (HKBT1_3737).
4-Hydroxy-2-oxopentanoate => Pyruvate + Acetaldehyde. Acetaldehyde + Pyruvate <=> 4-Hydroxy-2-oxopentanoate (R00750, EC 4.1.3.39). Catalysed by 4-hydroxy 2-oxovalerate aldolase: HKBT1_3672, HKBT1_3735.
Acetaldehyde => Acetyl-CoA. Acetaldehyde + CoA + NAD+ <=> Acetyl-CoA + NADH + H+ (R00228, EC 1.2.1.10). Catalysed by acetaldehyde dehydrogenase: HKBT1_3736.
trans-Cinnamate => cis-3-(3-Carboxyethenyl)-3,5-cyclohexadiene-1,2-diol. trans-Cinnamate + Oxygen + NADH + H+ <=> cis-3-(3-Carboxyethenyl)-3,5-cyclohexadiene-1,2-diol + NAD+ (R06783, EC 1.14.12.19). Catalysed by 3-phenylpropionate/trans-cinnamate dioxygenase ferredoxin reductase component: HKBT1_1958.
2-Carboxy-2,5-dihydro-5-oxofuran-2-acetate => 2-Oxo-2,3-dihydrofuran-5-acetate. 2-Carboxy-2,5-dihydro-5-oxofuran-2-acetate <=> 2-Oxo-2,3-dihydrofuran-5-acetate + CO2 (R03470, EC 4.1.1.44). Catalysed by 4-carboxymuconolactone decarboxylase: cmd (HKBT1_0810).
3,4-Dihydroxy-9,10-secoandrosta-1,3,5(10)-triene-9,17-dione => 3-Hydroxy-5,9,17-trioxo-4,5:9,10-disecoandrosta-1(10),2-dien-4-oate. 3,4-Dihydroxy-9,10-secoandrosta-1,3,5(10)-triene-9,17-dione + Oxygen <=> 3-Hydroxy-5,9,17-trioxo-4,5:9,10-disecoandrosta-1(10),2-dien-4-oate (R04597, EC 1.13.11.25). Catalysed by 3,4-dihydroxy-9,10-secoandrosta-1,3,5(10)-triene-9,17-dione 4,5-dioxygenase: bphC (HKBT1_3770).
3-Hydroxy-5,9,17-trioxo-4,5:9,10-disecoandrosta-1(10),2-dien-4-oate => 3-[(3aS,4S,7aS)-7a-Methyl-1,5-dioxo-octahydro-1H-inden-4-yl]propanoate. 3-Hydroxy-5,9,17-trioxo-4,5:9,10-disecoandrosta-1(10),2-dien-4-oate + H2O <=> 3-[(3aS,4S,7aS)-7a-Methyl-1,5-dioxo-octahydro-1H-inden-4-yl]propanoate + (2Z,4Z)-2-Hydroxyhexa-2,4-dienoate (R09883, EC 3.7.1.17). Catalysed by 4,5:9,10-diseco-3-hydroxy-5,9,17-trioxoandrosta-1(10),2-diene-4-oate hydrolase: bphD (HKBT1_3771).
Phenylpropanoate => cis-3-(Carboxy-ethyl)-3,5-cyclo-hexadiene-1,2-diol. Phenylpropanoate + Oxygen + NADH + H+ <=> cis-3-(Carboxy-ethyl)-3,5-cyclo-hexadiene-1,2-diol + NAD+ (R06782, EC 1.14.12.19). Catalysed by 3-phenylpropionate/trans-cinnamate dioxygenase ferredoxin reductase component: HKBT1_1958.
1-Hydroxymethylnaphthalene => 1-Naphthaldehyde. 1-Hydroxymethylnaphthalene + NAD+ <=> 1-Naphthaldehyde + NADH + H+ (R06917, EC 1.1.1.1). Catalysed by S-(hydroxymethyl)glutathione dehydrogenase / alcohol dehydrogenase: adhB (HKBT1_0800); alcohol dehydrogenase, propanol-preferring: adhA (HKBT1_1951).
(2-Naphthyl)methanol => 2-Naphthaldehyde. (2-Naphthyl)methanol + NAD+ <=> 2-Naphthaldehyde + NADH + H+ (R06927, EC 1.1.1.1). Catalysed by S-(hydroxymethyl)glutathione dehydrogenase / alcohol dehydrogenase: adhB; alcohol dehydrogenase, propanol-preferring: adhA.
